Path2Models BMID000000141135: Pyruvate metabolism
Organism: Sulcia muelleri (strain GWSS)
12 reactions and 16 genes.
The model assigns no subsystems; reactions are grouped by the KEGG pathway of their KEGG reaction, so a group may be only a fragment of its pathway. Arrows are two-way because the pipeline did not curate directions.

1. pyruvate:thiamin diphosphate acetaldehydetransferase (decarboxylating) (MNXR59103_i), EC 1.2.4.1, 2.2.1.6, 4.1.1.1
   H(+) + H(+) + pyruvate + Thiamine diphosphate <=> CO(2) + 2-Hydroxyethyl-ThPP  (intracellular)
   Genes: SMGWSS_212 or SMGWSS_254 or SMGWSS_263 or SMGWSS_264 or SMGWSS_103 or SMGWSS_182 or SMGWSS_255 or MetaCyc_GHLI_210_MONOMER or MetaCyc_GHLI_253_MONOMER
   KEGG R00014

2. R03270 (MNXR59470_i), EC 1.2.4.1
   H(+) + [Dihydrolipoyllysine-residue acetyltransferase] S-acetyldihydrolipoyllysine + Thiamine diphosphate <=> 2-Hydroxyethyl-ThPP + Enzyme N6-(lipoyl)lysine  (intracellular)
   Genes: SMGWSS_212 or SMGWSS_254 or SMGWSS_103 or SMGWSS_182 or SMGWSS_255
   KEGG R03270

3. enzyme N6-(dihydrolipoyl)lysine:NAD+ oxidoreductase (MNXR60456_i), EC 1.8.1.4
   H(+) + NADH(2-) + Enzyme N6-(lipoyl)lysine <=> dihydrolipoylprotein + NAD(+)  (intracellular)
   Genes: SMGWSS_103 or SMGWSS_182 or SMGWSS_048 or SMGWSS_158 or SMGWSS_186 or SMGWSS_187 or SMGWSS_212 or SMGWSS_254 or SMGWSS_255
   KEGG R07618

4. acetyl-CoA:enzyme N6-(dihydrolipoyl)lysine S-acetyltransferase (MNXR15075_i), EC 2.3.1.12
   dihydrolipoylprotein + acetyl-CoA(4-) <=> CoA + [Dihydrolipoyllysine-residue acetyltransferase] S-acetyldihydrolipoyllysine  (intracellular)
   Genes: SMGWSS_255 or SMGWSS_103 or SMGWSS_182 or SMGWSS_212 or SMGWSS_254
   KEGG R02569

5. (S)-malate:NAD+ oxidoreductase (decarboxylating) (MNXR3470_i), EC 1.1.1.38, 1.1.1.39, 1.1.1.40, 4.1.1.3
   NAD(+) + (S)-malate <=> NADH(2-) + CO(2) + pyruvate  (intracellular)
   Genes: SMGWSS_145
   KEGG R00214

6. (S)-Malate:NADP+ oxidoreductase(oxaloacetate-decarboxylating) (MNXR3471_i), EC 1.1.1.38, 1.1.1.39, 1.1.1.40, 4.1.1.3
   CO(2) + pyruvate + NADPH <=> NADP(+) + (S)-malate  (intracellular)
   Genes: SMGWSS_145
   KEGG R00216

7. pyruvate:ferredoxin 2-oxidoreductase (CoA-acetylating) (MNXR56605_i), EC 1.2.7.-, 1.2.7.1
   H(+) + CO(2) + reduced ferredoxin + acetyl-CoA(4-) <=> CoA + oxidized ferredoxin + pyruvate  (intracellular)
   Genes: SMGWSS_103 or SMGWSS_182 or SMGWSS_212 or SMGWSS_254 or SMGWSS_255
   KEGG R01196

8. Acetyl-CoA:formate C-acetyltransferase (MNXR4175_i), EC 1.97.1.4, 2.3.1.54
   CoA + pyruvate <=> acetyl-CoA(4-) + formate  (intracellular)
   Genes: SMGWSS_103 or SMGWSS_182 or SMGWSS_212 or SMGWSS_254 or SMGWSS_255
   KEGG R00212

9. acetyl-CoA:3-methyl-2-oxobutanoate C-acetyltransferase (thioester-hydrolysing, carboxymethyl-forming) (MNXR3135_i), EC 2.3.3.13, 4.1.3.12
   H2O + acetyl-CoA(4-) + 3-methyl-2-oxobutanoate <=> H(+) + CoA + (2S)-2-isopropylmalate(2-)  (intracellular)
   Genes: SMGWSS_043 or MetaCyc_GHLI_41_MONOMER
   KEGG R01213

10. ATP:pyruvate 2-O-phosphotransferase (MNXR4545_i), EC 2.7.1.40
   pyruvate + ATP <=> H(+) + ADP + phosphoenolpyruvate  (intracellular)
   KEGG R00200

11. (R)-Lactate:NAD+ oxidoreductase (MNXR3212_i), EC 1.1.1.28
   H(+) + NADH(2-) + pyruvate <=> (R)-lactate + NAD(+)  (intracellular)
   KEGG R00704

12. (S)-Lactate:NAD+ oxidoreductase (MNXR3215_i), EC 1.1.1.27
   H(+) + NADH(2-) + pyruvate <=> (S)-lactate + NAD(+)  (intracellular)
   KEGG R00703